Organism: Homo sapiens
Category: Metabolite Pathway / Metabolic

Summary:
A triglyceride (TG, triacylglycerol, TAG, or triacylglyceride) is an ester derived from glycerol and three fatty acids. Triglycerides are the main constituents of body fat in humans and other animals, as well as vegetable fat. They are also present in the blood to enable the bidirectional transference of adipose fat and blood glucose from the liver, and are a major component of human skin oils. (Wikipedia) De novo biosynthesis of triglycerides is also known as the phosphatidic acid pathway, and it is mainly associated with the liver and adipose tissue. All membrane-localized enzymes are coloured dark green in the image. First, dihydroxyacetone phosphate (or glycerone phosphate) from glycolysis is used by the cytosolic enzyme glycerol-3-phosphate dehydrogenase [NAD(+)] to synthesize sn-glycerol 3-phosphate. Second, the mitochondrial outer membrane enzyme glycerol-3-phosphate acyltransferase esterifies an acyl-group to the sn-1 position of sn-glycerol 3-phosphate to form 1-acyl-sn-glycerol 3-phosphate (lysophosphatidic acid or LPA). The next three steps are localized to the endoplasmic reticulum membrane. The enzyme 1-acyl-sn-glycerol-3-phosphate acyltransferase converts LPA into phosphatidic acid (1,2-diacyl-sn-glycerol 3-phosphate) by esterifying an acyl-group to the sn-2 position of the glycerol backbone. Next, magnesium-dependent phosphatidate phosphatase catalyzes the conversion of phosphatidic acid into diacylglycerol. Last, the enzyme diacylglycerol O-acyltransferase synthesizes triacylglycerol from diacylglycerol and a fatty acyl-CoA.

Reactions and transport:
1. NADH + Dihydroxyacetone phosphate + Hydrogen Ion => NAD + Glycerol 3-phosphate; catalysed by Glycerol-3-phosphate dehydrogenase [NAD(+)], cytoplasmic (GPD1)
2. Oleoyl-CoA + Glycerol 3-phosphate => Coenzyme A + LPA(18:1(9Z)/0:0); catalysed by Glycerol-3-phosphate acyltransferase 1, mitochondrial (GPAM)
3. LPA(18:1(9Z)/0:0) + Arachidonyl-CoA => Coenzyme A + PA(18:1(9Z)/20:4(5Z,8Z,11Z,14Z)); catalysed by 1-acyl-sn-glycerol-3-phosphate acyltransferase alpha (AGPAT1)
4. PA(18:1(9Z)/20:4(5Z,8Z,11Z,14Z)) + Water => DG(18:1(9Z)/20:4(5Z,8Z,11Z,14Z)/0:0) + Phosphate; catalysed by Phosphatidate phosphatase LPIN1 (LPIN1)
5. DG(18:1(9Z)/20:4(5Z,8Z,11Z,14Z)/0:0) + Osbondoyl-CoA => Coenzyme A + TG(18:1(9Z)/20:4(5Z,8Z,11Z,14Z)/22:5(4Z,7Z,10Z,13Z,16Z)); catalysed by Diacylglycerol O-acyltransferase 1 (DGAT1)

Linked pathways:
Glycolysis via Dihydroxyacetone phosphate

Proteins:
1-acyl-sn-glycerol-3-phosphate acyltransferase alpha (AGPAT1, Q99943); Diacylglycerol O-acyltransferase 1 (DGAT1, O75907); Glycerol-3-phosphate acyltransferase 1, mitochondrial (GPAM, Q9HCL2); Glycerol-3-phosphate dehydrogenase [NAD(+)], cytoplasmic (GPD1, P21695); Phosphatidate phosphatase LPIN1 (LPIN1, Q14693)

Metabolites:
Arachidonyl-CoA; Coenzyme A; DG(18:1(9Z)/20:4(5Z,8Z,11Z,14Z)/0:0); Dihydroxyacetone phosphate; Glycerol 3-phosphate; Hydrogen Ion; LPA(18:1(9Z)/0:0); NAD; NADH; Oleoyl-CoA; Osbondoyl-CoA; PA(18:1(9Z)/20:4(5Z,8Z,11Z,14Z)); Phosphate; TG(18:1(9Z)/20:4(5Z,8Z,11Z,14Z)/22:5(4Z,7Z,10Z,13Z,16Z)); Water

References:
PMID 18238778, PMID 21873652, PMID 16214399, PMID 8944226, PMID 24549054, PMID 7772607, PMID 14702039, PMID 17974005

Pathway: De Novo Triacylglycerol Biosynthesis TG(18:1(9Z)/20:4(5Z,8Z,11Z,14Z)/22:5(4Z,7Z,10Z,13Z,16Z)) (SMP0022406, PW023281)